bin_022 (David-Lee86/min-com-choc): L-proline degradation I
Organism: an organism or community that the file does not name
3 reactions and 2 genes.

1. RXN-14903
   an electron-transfer quinone + L-proline → an electron-transfer quinol + H+ + (S)-1-pyrroline-5-carboxylate  (cytosol)
   Genes: (bin_022_contig46_123936_125282_+) or (bin_022_contig46_121675_123939_+)

2. L-glutamate 5-semialdehyde dehydratase (spontaneous)
   H+ + H2O + (S)-1-pyrroline-5-carboxylate ⇌ L-glutamate-5-semialdehyde  (cytosol)

3. L-Glutamate 5-semialdehyde:NAD+ oxidoreductase
   L-glutamate-5-semialdehyde + H2O + NAD+ → L-glutamate + NADH + 2 H+  (cytosol)
   Genes: (bin_022_contig46_123936_125282_+) or (bin_022_contig46_121675_123939_+)

Genes: bin_022_contig46_123936_125282_+, bin_022_contig46_121675_123939_+